Phenylalanine, tyrosine and tryptophan biosynthesis in Corynebacterium diphtheriae
Subsystem of KBase model GCF_001457455.1, a genome-scale metabolic model of Corynebacterium diphtheriae. It holds 19 reactions and 16 genes.
The model file names no subsystems; reactions are grouped by the subsystem or pathway that their identifiers have in BiGG, VMH, KEGG or MetaCyc, so a group may be only a fragment of its pathway.

- NADP + Pretyrosine => NADPH + CO2 + L-Tyrosine in the cytosol. L-arogenate:NADP+ oxidoreductase (EC 1.3.1.78, 1.3.1.79), encoded by AT687_RS00800. KEGG R00733.
- ATP + Shikimate <=> ADP + H+ + 3-phosphoshikimate in the cytosol. ATP:shikimate 3-phosphotransferase (EC 2.7.1.71), encoded by AT687_RS06505. KEGG R02412.
- Phosphoenolpyruvate + 3-phosphoshikimate <=> Phosphate + 5-O--1-Carboxyvinyl-3-phosphoshikimate in the cytosol. Phosphoenolpyruvate:3-phosphoshikimate 5-O-(1-carboxyvinyl)-transferase (EC 2.5.1.19), encoded by aroA. KEGG R03460.
- 5-O--1-Carboxyvinyl-3-phosphoshikimate => Phosphate + Chorismate in the cytosol. 5-O-(1-Carboxyvinyl)-3-phosphoshikimate phosphate-lyase (chorismate-forming) (EC 4.2.3.5), encoded by aroC. KEGG R01714.
- L-Glutamine + Chorismate => Pyruvate + L-Glutamate + H+ + Anthranilate in the cytosol. Chorismate pyruvate-lyase (amino-accepting) (EC 4.1.3.27), encoded by AT687_RS11450. KEGG R00986.
- Anthranilate + PRPP => PPi + H+ + N-5-phosphoribosyl-anthranilate in the cytosol. N-(5-Phospho-D-ribosyl)anthranilate:pyrophosphate phosphoribosyl-transferase (EC 2.4.2.18), encoded by trpD. KEGG R01073.
- N-5-phosphoribosyl-anthranilate <=> 1-(2-carboxyphenylamino)-1-deoxyribulose 5-phosphate in the cytosol. N-(5-Phospho-beta-D-ribosyl)anthranilate ketol-isomerase (EC 5.3.1.24), encoded by trpCF. KEGG R03509.
- H+ + 1-(2-carboxyphenylamino)-1-deoxyribulose 5-phosphate => H2O + CO2 + Indoleglycerol phosphate in the cytosol. 1-(2-Carboxyphenylamino)-1-deoxy-D-ribulose-5-phosphate carboxy-lyase(cyclizing) (EC 4.1.1.48), encoded by trpC and trpCF. KEGG R03508.
- Indoleglycerol phosphate <=> Glyceraldehyde3-phosphate + indol in the cytosol. (1S,2R)-1-C-(indol-3-yl)glycerol 3-phosphate D-glyceraldehyde-3-phosphate-lyase (EC 4.1.2.8, 4.2.1.20), encoded by trpB. KEGG R02340.
- L-Serine + indol => H2O + L-Tryptophan in the cytosol. L-serine hydro-lyase (adding indole; L-tryptophan-forming) (EC 4.2.1.122, 4.2.1.20), encoded by trpB. KEGG R00674.
- NH3 + Chorismate => H2O + Pyruvate + H+ + Anthranilate in the cytosol. chorismate pyruvate-lyase (amino-accepting; anthranilate-forming) (EC 4.1.3.27), encoded by AT687_RS11450. KEGG R00985.
- Chorismate => Prephenate in the cytosol. Chorismate pyruvatemutase (EC 5.4.99.5), no gene assigned. KEGG R01715.
- H+ + Prephenate => H2O + CO2 + Phenylpyruvate in the cytosol. prephenate hydro-lyase (decarboxylating; phenylpyruvate-forming) (EC 4.2.1.51, 4.2.1.91), encoded by pheA. KEGG R01373.
- Oxaloacetate + Pretyrosine <=> L-Aspartate + Prephenate in the cytosol. L-arogenate:2-oxoglutarate aminotransferase (EC 2.6.1.57, 2.6.1.78), encoded by AT687_RS00695. KEGG R01731.
- NADP + Shikimate <=> NADPH + H+ + 3-Dehydroshikimate in the cytosol. Shikimate:NADP+ 3-oxidoreductase (EC 1.1.1.25, 1.1.1.282), encoded by AT687_RS06515 or AT687_RS04425. KEGG R02413.
- H2O + Phosphoenolpyruvate + D-Erythrose4-phosphate => Phosphate + DAHP in the cytosol. Phosphoenolpyruvate:D-erythrose-4-phosphate C-(1-carboxyvinyl)transferase (phosphate hydrolysing, 2-carboxy-2-oxoethyl-forming) (EC 2.5.1.54, 4.1.2.15), encoded by AT687_RS07895. KEGG R01826.
- DAHP => Phosphate + 5-Dehydroquinate in the cytosol. 2-Dehydro-3-deoxy-D-arabino-heptonate 7-phosphate phosphate-lyase (cyclyzing) (EC 4.2.3.4), encoded by aroB. KEGG R03083.
- 5-Dehydroquinate => H2O + 3-Dehydroshikimate in the cytosol. 3-Dehydroquinate hydro-lyase (EC 4.2.1.10), encoded by aroQ. KEGG R03084.
- NAD + Pretyrosine => NADH + CO2 + L-Tyrosine in the cytosol. L-arogenate:NAD+ oxidoreductase (EC 1.3.1.43, 1.3.1.79), encoded by AT687_RS00800. KEGG R00732.